One subsystem of S22_minglc_871_04-11-2021 (andreas-wagner-uzh/community-assembly-2022), a genome-scale metabolic model of an organism or community that the file does not name: 5 reactions.
The model file names no subsystems; reactions are grouped by the subsystem or pathway that their identifiers have in BiGG, VMH, KEGG or MetaCyc, so a group may be only a fragment of its pathway.

1. GTP 7,8-8,9-dihydrolase
   H2O + GTP => Formamidopyrimidine nucleoside triphosphate  (cytosol)

2. 2-Amino-4-hydroxy-6-(erythro-1,2,3-trihydroxypropyl)
   3 H2O + ahdt => 3 Phosphate + dhnpt  (cytosol)

3. 2-Amino-4-hydroxy-6-(D-erythro-1,2,3-trihydroxypropyl)-7,8-
   dhnpt => gcald + 6-hydroxymethyl dihydropterin  (cytosol)

4. 2-Amino-4-hydroxy-6-hydroxymethyl-7,8-dihydropteridine:4-
   4abz + 6-hydroxymethyl dihydropterin => H2O + dhpt  (cytosol)

5. 6-Lactoyl-5,6,7,8-tetrahydropterin:NADP+ 2'-oxidoreductase
   NADPH + H+ + 6-Pyruvoyltetrahydropterin => NADP + 6-Lactoyl-5,6,7,8-tetrahydropterin  (cytosol)

Subsystem: Folate biosynthesis